beta-Lactam resistance - Bacillus cereus G9842
KEGG pathway bcg01501
Organism: Bacillus cereus G9842 (Prokaryotes > Bacteria > Bacilli > Bacillus)
Derived from the reference map by orthology, which does not show that the pathway is active here.
Class: Human Diseases > Drug resistance: antimicrobial

Interactions and regulation (reference wiring, genes placed by orthology):
  bla1/BCG9842_B2020 [penP]/BCG9842_B2862 [penP] inhibits beta-Lactam antibiotics.
  beta-Lactam antibiotics inhibits BCG9842_B3013 [mrcA]/BCG9842_B3739 [mrcA], pbpF/BCG9842_B3835 [pbp2A] and BCG9842_B3367 [abcA].
  beta-Lactam antibiotics indirectly activates BCG9842_B4108 [oppA] group (BCG9842_B4108 [oppA], BCG9842_B1624 [oppA], BCG9842_B3278 [oppA], BCG9842_B2433 [oppA], BCG9842_B1621 [oppA], BCG9842_B5110 [oppA], BCG9842_B3475 [oppA], BCG9842_B5107 [oppA], BCG9842_B1623 [oppA], BCG9842_B4107 [oppB], BCG9842_B4106 [oppC], BCG9842_B4105 [oppD], BCG9842_B4104 [oppF]).
  BCG9842_B1802 [bla2] inhibits beta-Lactam antibiotics.

Genes:
  BCG9842_B4108: oligopeptide-binding protein OppA [K15580]
  BCG9842_B1624: oligopeptide ABC transporter, oligopeptide-binding protein [K15580]
  BCG9842_B3278: putative oligopeptide ABC transporter, oligopeptide-binding protein [K15580]
  BCG9842_B2433: putative oligopeptide ABC transporter, oligopeptide-binding protein [K15580]
  BCG9842_B1621: putative oligopeptide ABC transporter, oligopeptide-binding protein [K15580]
  BCG9842_B5110: oligopeptide ABC transporter, oligopeptide-binding protein [K15580]
  BCG9842_B3475: putative oligopeptide ABC transporter, oligopeptide-binding protein [K15580]
  BCG9842_B5107: putative oligopeptide ABC transporter, oligopeptide-binding protein [K15580]
  BCG9842_B1623: oligopeptide-binding protein OppA [K15580]
  BCG9842_B4107: oligopeptide ABC transporter, permease protein [K15581]
  BCG9842_B4106: oligopeptide ABC transporter, permease protein [K15582]
  BCG9842_B4105: oligopeptide ABC transporter, ATP-binding protein [K15583]
  BCG9842_B4104: oligopeptide ABC transporter, ATP-binding protein [K10823]
  BCG9842_B2020: beta-lactamase [K17836; EC 3.5.2.6]
  BCG9842_B2862: beta-lactamase [K17836; EC 3.5.2.6]
  bla1 (BCG9842_B2820): beta-lactamase Bla1 [K17836; EC 3.5.2.6]
  BCG9842_B3367: ABC transporter, permease/ATP-binding protein [K18104; EC 7.6.2.2]
  BCG9842_B3013: penicillin-binding protein 1A/1B [K05366; EC 2.4.99.28, 3.4.16.4]
  BCG9842_B3739: penicillin-binding protein [K05366; EC 2.4.99.28, 3.4.16.4]
  BCG9842_B3835: penicillin-binding protein 1F (PBP-1F) [K12555; EC 2.4.99.28, 3.4.16.4]
  pbpF (BCG9842_B4203): penicillin-binding protein 1 [K12555; EC 2.4.99.28, 3.4.16.4]
  BCG9842_B1802: beta-lactamase 2 [K17837; EC 3.5.2.6]
